One subsystem of EMBL GEMs Capnocytophaga granulosa ATCC 51502, a genome-scale metabolic model of Capnocytophaga granulosa ATCC 51502: 6 reactions and 3 genes.
The model file names no subsystems; reactions are grouped by the subsystem or pathway that their identifiers have in BiGG, VMH, KEGG or MetaCyc, so a group may be only a fragment of its pathway.

- H2O + 4-Imidazolone-5-propanoate -> N-Formimidoyl-L-glutamate in the cytosol. Imidazolonepropionase (EC 3.5.2, 3.5.2.7), no gene assigned.
- L-Cysteine + H2O -> H+ + Hydrogen sulfide + Ammonium + Pyruvate in the cytosol. Tryptophanase  L cysteine (EC 4.4.1.1, 4.4.1.28, 4.4.1.8), encoded by DY242_RS04215.
- Reduced thioredoxin + L methionine R oxide -> H2O + L-Methionine + Oxidized thioredoxin in the cytosol. L methionine R oxide reductase  trdrd, encoded by msrB.
- Hydrogen peroxide + L-Methionine -> H2O + L methionine R oxide in the cytosol. L methionine R oxide  H2O2, encoded by msrB.
- Hydrogen peroxide + L-Methionine -> H2O + L Methionine S oxide in the cytosol. L methionine S oxide reductase  H2O2, encoded by msrA.
- Reduced thioredoxin + L Methionine S oxide -> H2O + L-Methionine + Oxidized thioredoxin in the cytosol. L methionine S oxide reductase  trdrd (EC 1.8.4.13, 1.8.4.14), encoded by msrA.

Subsystem: Amino acids and related molecules